1196167.3 (emmamglass/PATHGENN): Reactions with no subsystem
Organism: Listeria monocytogenes serotype 1/2a str. 10-4754
97 reactions and 148 genes.
The model names genes by KEGG entries, such as pmob:HG718_01310. These are probably homologs, not this organism's own genes.

1. ATP:adenylylsulfate 3'-phosphotransferase (rxn03372_c), EC 2.7.1.25
   Adenylylselenate + ATP ⇌ 3'-Phosphoadenylylselenate + ADP + H+  (cytosol)
   Genes: pmob:HG718_01310 or dvn:HQ394_03370 or fer:FNB15_04195 or nio:NITINOP_1277 or bsym:CIT39_26695 or bsk:BCA52141_I1379

2. Udp-Glucose:1,2-Diacyl-3-O-(Alpha-D-Glucopyranosyl)-Sn-Glycerol (1->2) Glucosyltransferase (rxn06869_c), EC 2.4.1.208
   1,2-Diacyl-3-O-(alpha-D-glucopyranosyl)-sn-glycerol + UDP-glucose ⇌ Glcalpha1->2Glcalpha1->3acyl2Gro + UDP  (cytosol)
   Genes: str:Sterm_3633

3. R05659 (rxn15544_c)
   2-Inosose → D-2,3-Diketo 4-deoxy-epi-inositol + H2O  (cytosol)
   Genes: eav:EH197_20120 or aua:M673_18910 or aalg:AREALGSMS7_04003

4. 1.3.1.10-RXN (rxn37889_c), EC 1.3.1.104, 1.3.1.39
   Acyl-[acyl-carrier protein] + NADP ⇌ trans-2,3-Dehydroacyl-[acyl-carrier protein] + NADPH + H+  (cytosol)
   Genes: lmo:lmo0970 or lmo:lmo1688

5. Monocarboxylic acid amide amidohydrolase (rxn06522_c), EC 3.5.1.4
   Monocarboxylic acid amide + H2O ⇌ Carboxylic acid + NH3  (cytosol)
   Genes: lagg:B0E33_10030 or fbt:D770_25305 or lmo:lmo0849 or lmt:LMRG_02147

6. R08125 (rxn15724_c), EC 3.5.-.-
   Fructoselysine 6-phosphate + H2O ⇌ D-Lysine + beta-D-Glucose 6-phosphate  (cytosol)
   Genes: alf:CFBP5473_24040

7. 6-Phospho-Beta-D-Glucosyl-(1->4)-D-Glucose 6-Phosphoglucohydrolase (rxn15078_c), EC 3.2.1.86
   cellobiose 6-phoshate + H2O ⇌ beta-D-Glucose + beta-D-Glucose 6-phosphate  (cytosol)
   Genes: lmn:LM5578_0316 or lmn:LM5578_0097 or sof:NCTC11214_02786 or lmo:lmo0574 or lmo:lmo0319 or lmn:LM5578_0087 or lmt:LMRG_02648 or lmo:lmo0536 or lmoq:LM6179_1233 or lmoe:BN418_0341 or lmj:LMOG_01613 or lmo:lmo0739 or lmog:BN389_05590

8. Cyanoglycoside glucohydrolase (rxn32425_c), EC 3.2.1.21
   Cyanoglycoside + H2O ⇌ Cyanohydrin + D-Glucose  (cytosol)
   Genes: noa:BKM31_32915 or lmos:LMOSLCC7179_2752 or now:GBF35_11770 or lmg:LMKG_01540 or lms:LMLG_1511

9. (S)-2-Acetolactate pyruvate-lyase (carboxylating) (rxn34626_c), EC 2.2.1.6
   2-Hydroxyethyl-ThPP + Pyruvate ⇌ TPP + (2S)-2-hydroxy-2-methyl-3-oxobutanoate  (cytosol)
   Genes: lmn:LM5578_2208 or lmo:lmo1985 or lmo:lmo1984

10. (S)-2-Aceto-2-hydroxybutanoate pyruvate-lyase (carboxylating) (rxn31792_c), EC 2.2.1.6
   2-Oxobutyrate + 2-Hydroxyethyl-ThPP ⇌ 2-Aceto-2-hydroxybutanoate + TPP  (cytosol)
   Genes: lmn:LM5578_2208 or lmo:lmo1985 or lmo:lmo1984

11. 2-Acetolactate pyruvate-lyase (carboxylating) (rxn33391_c), EC 2.2.1.6
   Pyruvate + 2-Hydroxyethyl-ThPP ⇌ TPP + ALCTT  (cytosol)
   Genes: lmn:LM5578_2208 or lmo:lmo1985 or lmo:lmo1984

12. 4-(phosphonooxy)threonine:NAD oxidoreductase (rxn11663_c), EC 1.1.1.262
   NAD + 4-(Phosphonooxy)-threonine → NADH + CO2 + 3-Amino-2-oxopropyl phosphate  (cytosol)
   Genes: rhj:HZY79_12550

13. 3'(2'),5'-BISPHOSPHATE-NUCLEOTIDASE-RXN (rxn32810_c), EC 3.1.3.7
   Adenosine 3-5-bisphosphate + H2O → Phosphate + AMP  (cytosol)
   Genes: dal:Dalk_2742 or mrb:Mrub_0480 or plz:S4054249_14220 or lmo:lmo1575

14. rxn03282 (rxn03282_c), EC 1.1.1.1
   5beta-Cholestane-3alpha,7alpha,26-triol + NAD ⇌ 3alpha,7alpha-Dihydroxy-5beta-cholestan-26-al + NADH + H+  (cytosol)
   Genes: btw:BF38_4662 or reh:H16_B1699

15. Pled (rxn26310_c), EC 2.7.7.65
   2 GTP ⇌ cdiGMP + 2 PPi + 2 H+  (cytosol)
   Genes: noh:G5V57_28515 or geb:GM18_3068 or rpod:E0E05_07375 or asoc:CB4_03438 or arp:NIES39_C01090 or hmr:Hipma_0333 or gba:J421_2715 or kst:KSMBR1_1896 or mbu:Mbur_1899 or pep:AQ505_20000 or mmaz:MmTuc01_3093 or gpi:GPICK_00345

16. Phosphodiesterase (Misleading) (rxn26073_c), EC 3.1.4.52
   H2O + cdiGMP ⇌ 5'-Phosphoguanylyl(3'->5')guanosine + H+  (cytosol)
   Genes: salh:HMF8227_02526 or ecp:ECP_2965 or zdf:AN401_00140 or setc:CFSAN001921_24510

17. NADH:(quinone-acceptor) oxidoreductase (rxn06429_c), EC 1.6.5.2
   Vitamin K + NADH + H+ ⇌ Reduced Vitamin K + NAD  (cytosol)
   Genes: lmo:lmo0437 or dgi:Desgi_2643 or lmt:LMRG_02813 or cpip:CJF12_05165

18. N-Acetylmuramoyl-Ala amidohydrolase (rxn02875_c), EC 3.5.1.28
   N-Acetylmuramoyl-Ala + H2O ⇌ N-Acetyl-D-muramoate + L-Alanine  (cytosol)
   Genes: carc:NY10_944 or cdj:BFC22_03470 or lmo:lmo2558 or lmo:lmo0129 or btf:YBT020_15410 or lmoq:LM6179_1969 or meku:HUW50_11945 or micg:GJV80_20440 or non:NOS3756_29020 or bmyo:BG05_4820 or ssr:SALIVB_1124 or bmq:BMQ_3195 or lmo:lmo1521 or bcx:BCA_2566 or roc:HF520_02550 or aun:AWM73_00700 or vac:E4Z98_09110

19. Protein biosynthesis (protein_rxn)
   0.5 L-Alanine + 0.25 L-Arginine + 0.5 L-Asparagine + 0.5 L-Aspartate + 0.05 L-Cysteine + 0.25 L-Glutamine + 0.5 L-Glutamate + 0.5 Glycine + 0.05 L-Histidine + 0.5 L-Isoleucine + 0.5 L-Leucine + 0.5 L-Lysine + 0.25 L-Methionine + 0.5 L-Phenylalanine + 0.25 L-Proline + 0.5 L-Serine + 0.5 L-Threonine + 0.05 L-Tryptophan + 0.25 L-Tyrosine + 0.5 L-Valine + H2O + 20 ATP → Protein biosynthesis + 20 ADP + 20 Phosphate  (cytosol)

20. Biomass Reaction (biomass_GmPos)
   0.4 Protein biosynthesis + 0.15 RNA transcription + 0.05 DNA replication + 0.05 Lipid + 0.2 Cell Wall polymer + 0.2 Cofactor Pool + 20 H2O + 20 ATP → Biomass + 20 ADP + 20 Phosphate  (cytosol)

21. Nicotinate Nucleotide Pyrophosphate Phosphoribosyltransferase Carboxylating (rxn31437_c)
   3 Quinolinate + H+ + 5 PRPP → 13 CO + 6 PPi + 3 Nicotinate ribonucleotide  (cytosol)
   Genes: lmh:LMHCC_0536

22. ferreirin:NADP+ oxidoreductase (rxn04418_c), EC 1.3.1.45
   Dehydroferreirin + NADPH + 2 H+ ⇌ Ferreirin + NADP  (cytosol)
   Genes: vni:VIBNI_A1944

23. CTP:tRNA cytidylyltransferase (rxn16221_c), EC 2.7.7.72
   tRNA with a 3' cytidine + CTP ⇌ tRNA with a 3' CC + PPi + H+  (cytosol)
   Genes: lmn:LM5578_2106 or hmo:HM1_1881 or lhg:JMUB5056_1365 or cni:Calni_0967

24. ATP:tRNA adenylyltransferase (rxn16223_c), EC 2.7.7.72
   tRNA with a 3' CC + ATP ⇌ tRNA with a 3' CCA end + PPi + H+  (cytosol)
   Genes: lmn:LM5578_2106 or hmo:HM1_1881 or lhg:JMUB5056_1365 or cni:Calni_0967

25. precorrin-6Y C5,15-methyltransferase (decarboxylating) (rxn04051_c), EC 2.1.1.132
   Cobalt-precorrin 6B + 2 S-Adenosyl-L-methionine ⇌ Cobalt-precorrin 8 + CO2 + 2 S-Adenosyl-homocysteine + H+  (cytosol)
   Genes: sso:SSO2303 or lmo:lmo1196 or lmo:lmo1195

26. Methanol Hydrogen Peroxide Oxidoreductase (rxn31397_c), EC 1.11.1.21, 1.11.1.6, 1.11.1.7
   Methanol + H2O2 → Formaldehyde + 2 H2O  (cytosol)
   Genes: rsa:RSal33209_0845 or lms:LMLG_0240

27. 2-dehydro-L-idonate:NADP+ 5-oxidoreductase (rxn15833_c), EC 1.1.1.274
   2-Dehydro-D-galactonate + NADP ⇌ 2,5-diketo-D-gluconate + NADPH + H+  (cytosol)
   Genes: aori:SD37_31385 or sbh:SBI_02740 or lmn:LM5578_0267 or nsl:BOX37_03250

28. O3-Acetyl-L-serine acetate-lyase (adding hydrogen sulfide) (rxn33241_c), EC 2.5.1.47, 2.5.1.49
   H2S2O3 + O-Acetyl-L-serine + trdrd ⇌ Acetate + H+ + Sulfite + L-Cysteine + trdox  (cytosol)
   Genes: lmo:lmo0223 or lmo:lmo0595 or tpi:TREPR_0229

29. Hydrogen Sulfide Nadp Oxidoreductase (rxn31408_c)
   3 H2O + NADP + H2S ⇌ NADPH + 5 H+ + Sulfite  (cytosol)
   Genes: rpc:RPC_0660 or vni:VIBNI_B0047

30. O-Succinylhomoserine (Thiol)-Lyase (rxn32907_c), EC 2.5.1.48
   L-Cysteine + O-Succinyl-L-homoserine → Cystathionine + Succinate + H+  (cytosol)
   Genes: lmo:lmo1680

31. glutathione-disulfide reductase (rxn34789_c), EC 1.8.1.7
   NADH + H+ + Oxidized glutathione ⇌ NAD + 2 GSH  (cytosol)
   Genes: lmo:lmo1433 or lmn:LM5578_0987

32. Dihydrolipoyllysine-Residue (2-Methylpropanoyl)Transferase, Isovaleryl-Coa Forming (rxn35539_c), EC 2.3.1.168
   S-(3-Methylbutanoyl)-dihydrolipoamide + CoA ⇌ Isovaleryl-CoA + Dihydrolipoamide  (cytosol)
   Genes: lmn:LM5578_1514

33. Dihydrolipoyllysine-Residue (2-Methylpropanoyl)Transferase, 2-Methylbutanoyl-Coa Forming (rxn35537_c), EC 2.3.1.168
   CoA + S-(2-Methylbutanoyl)-dihydrolipoamide ⇌ 2-Methylbutyryl-CoA + Dihydrolipoamide  (cytosol)
   Genes: lmn:LM5578_1514

34. Dihydrolipoamide Dehydrogenase (rxn38078_c), EC 1.8.1.4
   NAD + Dihydrolipoamide ⇌ NADH + H+ + Lipoamide  (cytosol)
   Genes: lmo:lmo1055 or lmt:LMRG_00821

35. 3-Methyl-2-Oxobutanoate:Lipoamide Oxidoreductase(Decarboxylating And Acceptor-2-Methylpropanoylating) (rxn30541_c), EC 1.2.4.4
   Lipoamide + H+ + 3-Methyl-2-oxobutanoate → S-(2-Methylpropionyl)-dihydrolipoamide + CO2  (cytosol)
   Genes: lmn:LM5578_1513 or sta:STHERM_c19760 or lmo:lmo1372

36. 2-oxoisovalerate dehydrogenase, putative / 3-methyl-2-oxobutanoate dehydrogenase, putative / branched-chain alpha-keto acid dehydrogenase E1 alpha subunit, putative (rxn31250_c), EC 1.2.4.4
   2-Oxo-3-methylvalerate + H+ + Lipoamide ⇌ S-(2-Methylbutanoyl)-dihydrolipoamide + CO2  (cytosol)
   Genes: lmn:LM5578_1513 or sta:STHERM_c19760 or lmo:lmo1372

37. PYRUVATEDECARB-RXN (rxn38276_c), EC 1.2.4.1
   Pyruvate + H+ + Lipoamide → CO2 + S-Acetyldihydrolipoamide  (cytosol)
   Genes: lmo:lmo1053 or lmo:lmo1052

38. Glucose 6-Phosphate Dehydrogenase (G6P-A) (rxn35355_c), EC 1.1.1.49
   NADP + 6-O-phosphonato-alpha-D-glucopyranose ⇌ NADPH + H+ + 6-phospho-D-glucono-1-5-lactone  (cytosol)
   Genes: lmn:LM5578_2179

39. Aconitate Hydratase, Glyoxysome (rxn35518_c), EC 4.2.1.3
   Citrate ⇌ Isocitrate  (cytosol)
   Genes: lmn:LM5578_1788

40. tRNA-guanine:queuine tRNA-ribosyltransferase (rxn06485_c), EC 2.4.2.29
   Base Q + tRNA guanine ⇌ tRNA queuine + Guanine  (cytosol)
   Genes: psf:PSE_3210 or lmo:lmo1530

41. ATP:N-acetyl-D-glucosamine 1-phosphotransferase (rxn15882_c), EC 2.7.1.162
   ATP + N-Acetyl-beta-D-glucosamine ⇌ 2-acetamido-2-deoxy-1-O-phosphonato-alpha-D-glucopyranose + ADP + H+  (cytosol)
   Genes: labp:FJ695_01545 or mro:MROS_1678 or bmx:BMS_3390

42. GDP-mannose:D-Glc-beta-(1->4)-Glc-alpha-1-diphospho-ditrans,octacis-undecaprenol 3-alpha-mannosyltransferase (rxn16581_c), EC 2.4.1.252
   D-Glc-beta-(1->4)-Glc-alpha-1-diphospho-ditrans,octacis-undecaprenol + GDP-mannose ⇌ D-Man-alpha-(1->3)-D-Glc-beta-(1->4)-D-Glc-alpha-1-diphospho-ditrans,octacis-undecaprenol + GDP  (cytosol)
   Genes: fes:HER31_17020

43. dTDPglucose 4-epimerase (rxn32605_c), EC 5.1.3.2
   dTDPglucose ⇌ dTDP-galactose  (cytosol)
   Genes: lmt:LMRG_01771 or nin:NADRNF5_2114 or mcl:MCCL_0656

44. Glycodeoxycholate amidohydrolase (rxn03094_c), EC 3.5.1.24
   Glycodeoxycholate + H2O ⇌ Deoxycholate + Glycine  (cytosol)
   Genes: lmo:lmo2067

45. Taurodeoxycholate amidohydrolase (rxn03095_c), EC 3.5.1.24
   Taurodeoxycholate + H2O ⇌ Taurine + Deoxycholate  (cytosol)
   Genes: lmo:lmo2067

46. N-acyl-L-homoserine-lactone lactonohydrolase (rxn14399_c), EC 3.1.1.81
   N-Acyl-L-homoserine lactone + H2O ⇌ N-Acyl-L-homoserine + H+  (cytosol)
   Genes: gac:GACE_1504

47. menaquinol:O2 oxidoreductase (H+-transporting) (rxn16334_c), EC 1.10.3.12
   O2 + 2 Menaquinol ⇌ 2 H2O + 2 mql7  (cytosol)
   Genes: lmn:LM5578_3009 or lmo:lmo0016 or lmo:lmo0015 or lmt:LMRG_02443

48. Cytochrome C Oxidase (rxn33884_c), EC 1.7.2.1, 1.9.3.1
   O2 + 4 H+ + 4 Cytochrome c2+ ⇌ 2 H2O + 4 Cytochrome c3+  (cytosol)
   Genes: hhy:Halhy_4875 or dex:HWD60_17585

49. Atp:L-Selenomethione S-Adenosyltransferase (rxn03264_c), EC 2.5.1.6
   H2O + ATP + Selenomethionine ⇌ Se-Adenosylselenomethionine + Phosphate + PPi + H+  (cytosol)
   Genes: lmt:LMRG_01303

50. Purine-Nucleoside:Phosphate Ribosyltransferase (rxn01684_c), EC 2.4.2.1
   Purine + Ribose 1-phosphate → Nebularine + Phosphate  (cytosol)
   Genes: lmo:lmo1953 or lmo:lmo1856

51. 4-O-beta-D-mannopyranosyl-D-glucopyranose:phosphate alpha-D-mannosyltransferase (rxn16788_c), EC 2.4.1.281
   D-Mannose1-phosphate + ALPHA-D-GLUCOSE → (Glc)1 (Man)1 + Phosphate  (cytosol)
   Genes: ahk:NCTC10172_01382

52. R05617_c (rxn31476_c)
   14 Farnesylfarnesylgeraniol + 37 1-4-Dihydroxy-2-naphthoate ⇌ 27 CO2 + 14 PPi + 135 H+ + 47 2dmmq7  (cytosol)
   Genes: cml:BN424_3470 or lmo:lmo1677

53. Histidinol dehydrogenase (rxn28381_c), EC 1.1.1.23
   H2O + 2 NAD + L-Histidinol ⇌ 2 NADH + 3 H+ + L-Histidine  (cytosol)
   Genes: lmo:lmo0567

54. [enzyme]-S-sulfanylcysteine:tRNA-uridine sulfurtransferase(ATP-hydrolysing) (rxn14132_c), EC 2.8.1.4
   tRNA uridine + C15812 + ATP ⇌ tRNA containing s2U + C15811 + PPi + AMP  (cytosol)
   Genes: lmo:lmo1512

55. Acylphosphatase (rxn34191_c), EC 3.6.1.7
   H2O + 1,3-Bisphospho-D-glycerate → Phosphate + H+ + 3-Phosphoglycerate  (cytosol)
   Genes: lmo:lmo1381

56. 2-Methyl-3-oxopropanoate:NAD+ oxidoreductase (CoA-propanoylating) (rxn00671_c), EC 1.2.1.27
   3-Oxo-2-methylpropanoate + NAD + CoA ⇌ NADH + CO2 + Propionyl-CoA  (cytosol)
   Genes: lmo:lmo0383

57. Fructokinase (rxn33497_c), EC 2.7.1.1, 2.7.1.4
   ATP + D-Fructose ⇌ ADP + H+ + D-fructose-6-phosphate  (cytosol)
   Genes: lmo:lmo0813

58. DNA replication (dna_rxn)
   dATP + 0.5 dCTP + TTP + 0.5 dGTP + 4 ATP + H2O → DNA replication + 4 ADP + 4 Phosphate + PPi  (cytosol)

59. Nitrite:Nitrite Oxidoreductase (rxn16597_c), EC 1.7.6.1
   3 Nitrite ⇌ H2O + H+ + Nitrate + 2 NO  (cytosol)

60. Nitric Oxide,Nad(P)H:Oxygen Oxidoreductase (rxn20769_c), EC 1.14.12.17
   2 NO + NADH-P-OR-NOP + 2 O2 ⇌ 2 Nitrate + NAD(P)+ + H+  (cytosol)

61. 4-Aminobenzoate Hydroxylase (rxn18920_c), EC 1.14.13.27
   O2 + 2 H+ + ABEE + NADH-P-OR-NOP ⇌ H2O + CO2 + p-Aminophenol + NAD(P)+  (cytosol)

62. CDP-Diacylglycerol pyrophostatase (n-C14:0) (rxn08200_c), EC 3.6.1.26
   CDP-1,2-ditetradecanoylglycerol + H2O ⇌ CMP + H+ + 1,2-ditetradecanoyl-sn-glycerol 3-phosphate  (cytosol)

63. 1-tetradecanoyl-sn-glycerol 3-phosphate O-acyltransferase (n-C14:0) (rxn08084_c), EC 2.3.1.51
   1-tetradecanoyl-sn-glycerol 3-phosphate + H+ + Myristoyl-ACP ⇌ 1,2-ditetradecanoyl-sn-glycerol 3-phosphate + ACP  (cytosol)

64. glycerol-3-phosphate acyltransferase (C14:0) (rxn08547_c), EC 2.3.1.15
   Glycerol-3-phosphate + Myristoyl-ACP ⇌ ACP + 1-tetradecanoyl-sn-glycerol 3-phosphate  (cytosol)

65. diacylglycerol kinase (n-C14:0) (rxn08295_c), EC 2.7.1.107
   ATP + 1,2-Diacyl-sn-glycerol ditetradecanoyl ⇌ ADP + 1,2-ditetradecanoyl-sn-glycerol 3-phosphate  (cytosol)

66. myristoyl-UDP-glucosyltransferase (monoglucosyl) (rxn10281_c)
   1,2-Diacyl-sn-glycerol ditetradecanoyl + UDP-glucose ⇌ Monoglucosyl-1,2 dimyristoylglycerol + UDP  (cytosol)

67. myristoyl-UDP-glucosyltransferase (diglucosyl) (rxn10272_c)
   UDP-glucose + Monoglucosyl-1,2 dimyristoylglycerol ⇌ Diglucosyl-1,2 dimyristoylglycerol + UDP  (cytosol)

68. Lipid composition (lipid_rxn)
   0.005 Diglucosyl-1,2 dipalmitoylglycerol + 0.005 Phosphatidylglycerophosphate ditetradecanoyl + 0.005 Phosphatidylglycerophosphate dihexadecanoyl + 0.005 Phosphatidylglycerol dioctadecanoyl + 0.005 Diglucosyl-1,2 dimyristoylglycerol + 0.005 Monoglucosyl-1,2 dipalmitoylglycerol + 0.005 Monoglucosyl-1,2 dimyristoylglycerol → Lipid  (cytosol)

69. Peptidoglycan synthesis (peptidoglycan_rxn)
   Undecaprenyl-diphospho-N-acetylmuramoyl-(N-acetylglucosamine)-L-alanyl-gamma-D-glutamyl-L-lysyl-D-alanyl-D-alanine + Undecaprenyl-diphospho-N-acetylmuramoyl--N-acetylglucosamine-L-ala-D-glu-meso-2-6-diaminopimeloyl-D-ala-D-ala + 4 ATP + H2O → generic peptidoglycan (mass) + Bactoprenyl diphosphate + 0.5 D-Alanine + 4 ADP + 4 Phosphate  (cytosol)

70. Gram positive cell wall biosynthesis (GmPos_cellwall)
   0.05 Teichoic acid + 1.5 generic peptidoglycan (mass) → Cell Wall polymer  (cytosol)

71. diacylglycerol kinase (n-C16:0) (rxn34879_c), EC 2.7.1.107
   1,2-Diacyl-sn-glycerol dihexadecanoyl + ATP ⇌ ADP + 1,2-dihexadecanoyl-sn-glycerol 3-phosphate  (cytosol)

72. Phospholipase A1 (phosphatidate, n-C16:0) (periplasm) (rxn09126_c), EC 3.1.1.32
   1,2-dihexadecanoyl-sn-glycerol 3-phosphate + H2O ⇌ 2-hexadecanoyl-sn-glycerol 3-phosphate + H+ + Palmitate  (cytosol)

73. Lysophospholipase L2 (2-acylglycerophosphotidate, n-C16:0) (rxn08820_c), EC 3.1.1.5
   H2O + 2-hexadecanoyl-sn-glycerol 3-phosphate ⇌ 2 H+ + Glycerol-3-phosphate + Palmitate  (cytosol)

74. Phosphatidylglycerol synthase (n-C16:0) (rxn09111_c), EC 2.7.8.5
   CDP-1,2-dihexadecanoylglycerol + Glycerol-3-phosphate ⇌ Phosphatidylglycerophosphate dihexadecanoyl + CMP  (cytosol)

75. Phosphatidylglycerol synthase (n-C14:0) (rxn09109_c), EC 2.7.8.5
   Glycerol-3-phosphate + CDP-1,2-ditetradecanoylglycerol ⇌ Phosphatidylglycerophosphate ditetradecanoyl + CMP  (cytosol)

76. Lysophospholipase L2 (2-acylglycerophosphotidate, n-C18:0) (rxn08822_c), EC 3.1.1.5
   H2O + 2-octadecanoyl-sn-glycerol 3-phosphate ⇌ 2 H+ + Glycerol-3-phosphate + ocdca  (cytosol)

77. Phospholipase A1 (phosphatidate, n-C18:0) (periplasm) (rxn09128_c), EC 3.1.1.32
   1,2-dioctadecanoyl-sn-glycerol 3-phosphate + H2O ⇌ ocdca + 2-octadecanoyl-sn-glycerol 3-phosphate + H+  (cytosol)

78. CDP-diacylglycerol synthetase (n-C16:0) (rxn08309_c), EC 2.7.7.41
   CTP + 1,2-dihexadecanoyl-sn-glycerol 3-phosphate ⇌ PPi + H+ + CDP-1,2-dihexadecanoylglycerol  (cytosol)

79. palmitoyl-UDP-glucosyltransferase (monoglucosyl) (rxn10280_c)
   UDP-glucose + 1,2-Diacyl-sn-glycerol dihexadecanoyl ⇌ Monoglucosyl-1,2 dipalmitoylglycerol + UDP  (cytosol)

80. palmitoyl-UDP-glucosyltransferase (diglucosyl) (rxn10271_c)
   UDP-glucose + Monoglucosyl-1,2 dipalmitoylglycerol ⇌ UDP + Diglucosyl-1,2 dipalmitoylglycerol  (cytosol)

81. rxn41598_c, EC 1.18.6.2
   12 Reduced-ferredoxins + 40 H2O + 40 ATP + N2 ⇌ 12 Oxidized-ferredoxins + 40 ADP + 40 Phosphate + 2 NH3 + 26 H+ + 3 H2  (cytosol)

82. Zeta Carotene Hydrogen Donor Oxygen Oxidoreductase (rxn31452_c)
   Neurosporene + H2 → zeta-Carotene  (cytosol)
   Genes: lmn:LM5578_1082

83. 1,2-Dihydroxy-1,2-dihydrophenylacetyl-CoA Hydratase/Isomerase/Ketothiolase complex (rxn12772_c)
   1,2-Dihydroxy-1,2-dihydrophenylacetyl-CoA + 2 H2O + CoA ⇌ Acetyl-CoA + H+ + (3S)-3-Hydroxyadipyl-CoA + H2  (cytosol)

84. Acetyl-Coa Carboxylase (Biotin-Dependent) (rxn34705_c), EC 6.4.1.2
   Carboxybiotin-carboxyl-carrier protein + Acetyl-CoA ⇌ Holo-[carboxylase] + Malonyl-CoA  (cytosol)
   Genes: lmo:lmo1573 or lmo:lmo1572

85. B-Ketoacyl Synthetase (Octadecanoate) (rxn10029_c)
   16 NADPH + Acetyl-CoA + 23 H+ + 8 Malonyl-CoA → 7 H2O + 16 NADP + 9 CoA + 8 CO2 + ocdca  (cytosol)

86. B-Ketoacyl Synthetase (Palmitate, N-C16:0) (rxn05291_c)
   14 NADPH + Acetyl-CoA + 20 H+ + 7 Malonyl-CoA → 6 H2O + 14 NADP + 8 CoA + 7 CO2 + Palmitate  (cytosol)

87. biotin carboxylase (rxn34708_c), EC 6.3.4.14
   ATP + H2CO3 + Holo-[carboxylase] ⇌ ADP + Phosphate + H+ + Carboxybiotin-carboxyl-carrier protein  (cytosol)
   Genes: lmo:lmo1357

88. acetyl-CoA:phosphinothricin N-acetyltransferase (rxn15875_c), EC 2.3.1.183
   L-2-Amino-4-(hydroxymethylphosphinyl)butanoate + Acetyl-CoA ⇌ N-Acetylphinothricin + CoA + H+  (cytosol)
   Genes: saly:E8E00_06170

89. Cofactor Pool (cofactor_rxn)
   0.005 BIOT + 0.005 PAN + 0.005 Pyridoxol + 0.005 Folate + 0.005 Nicotinamide + 0.005 ABEE + 0.005 Riboflavin + 0.005 Thiamin + 0.005 Co2+ + 0.005 Mn2+ + 0.005 Mg + 0.005 Na+ + 0.005 Ca2+ + 0.005 Fe2+ + 0.005 K+ + 0.005 Cl- + 0.005 Acetyl-CoA + 0.0005 CoA + 0.0005 FAD + 0.005 NAD + 0.005 NADH + 0.005 NADP + 0.005 NADPH + 0.005 ATP + 0.005 ADP + 0.5 Phosphate + 0.005 PPi + 0.005 GTP + 0.005 GDP → Cofactor Pool  (cytosol)

90. Phenylacetyl-CoA oxygenase/reductase (rxn12776_c)
   O2 + Phenylacetyl-CoA + H2 ⇌ 1,2-Dihydroxy-1,2-dihydrophenylacetyl-CoA  (cytosol)

91. mevalonate kinase (gtp) (rxn09615_c)
   GTP + Mevalonic acid ⇌ GDP + H+ + 5-phosphomevalonate  (cytosol)

92. Hydrogen selenide:NADP+ oxidoreductase (rxn06418_c), EC 1.8.1.2
   3 H2O + 3 NADPH + Selenide ⇌ 3 NADP + 10 H+ + Selenite  (cytosol)

93. Sodium Pump (rxn18910_c), EC 3.6.3.9, 7.2.2.l
   H2O [extracellular] + ATP [cytosol] + 2 K+ [extracellular] + 3 Na+ [extracellular] ⇌ 2 K+ [cytosol] + ADP [cytosol] + Phosphate [cytosol] + H+ [cytosol] + 3 Na+ [cytosol]

94. RNA transcription (rna_rxn)
   0.5 CTP + 0.5 UTP + 2 ATP + 0.5 GTP + H2O → RNA transcription + 2 ADP + 2 Phosphate + PPi  (cytosol)

95. Teichoic acid biosynthesis (teichoicacid_rxn)
   N-Acetyl-beta-D-mannosaminyl-1,4-N-acetyl-D- glucosaminyldiphosphoundecaprenol + CDPglycerol → CMP + Teichoic acid  (cytosol)

96. cardiolipin synthase (periplasmic, n-C18:0) (rxn08231_c)
   2 Phosphatidylglycerol dioctadecanoyl ⇌ cardiolipin tetraoctadecanoyl + Glycerol  (cytosol)

97. cardiolipin hydrolase (periplasm, n-C18:0) (rxn08224_c)
   cardiolipin tetraoctadecanoyl + H2O ⇌ 1,2-dioctadecanoyl-sn-glycerol 3-phosphate + Phosphatidylglycerol dioctadecanoyl  (cytosol)